Arginine and proline metabolism in an organism or community that the file does not name
Subsystem of Anaerotruncus_SEED_model (itsamit/BovineGut), a genome-scale metabolic model of an organism or community that the file does not name. It holds 19 reactions and 17 genes.
The model file names no subsystems; reactions are grouped by the subsystem or pathway that their identifiers have in BiGG, VMH, KEGG or MetaCyc, so a group may be only a fragment of its pathway.

1. ATP:L-glutamate 5-phosphotransferase (rxn00179_c0), EC 2.7.2.11
   ATP + L-Glutamate ⇌ ADP + L-Glutamyl 5-phosphate  (cytosol_0)
   Genes: fig|6666666.1104744.peg.3198

2. L glutamate 5 semialdehyde NADP plus 5 oxidoreductase phosphorylating (rxn02373_c0), EC 1.2.1.41
   NADPH + H+ + L-Glutamyl 5-phosphate → NADP + Phosphate + L-Glutamate5-semialdehyde  (cytosol_0)
   Genes: fig|6666666.1104744.peg.3194

3. L-glutamate 5-semialdehyde dehydratase (spontaneous) (rxn02374_c0)
   L-Glutamate5-semialdehyde → H2O + H+ + 1-Pyrroline-5-carboxylate  (cytosol_0)
   Genes: unknown gene

4. L-Proline:NADP+ 5-oxidoreductase (rxn00931_c0), EC 1.5.1.2
   NADP + L-Proline ⇌ NADPH + 2 H+ + 1-Pyrroline-5-carboxylate  (cytosol_0)
   Genes: fig|6666666.1104744.peg.2684

5. L-Proline:NAD+ 5-oxidoreductase (rxn00929_c0), EC 1.5.1.2
   NAD + L-Proline ⇌ NADH + 2 H+ + 1-Pyrroline-5-carboxylate  (cytosol_0)
   Genes: fig|6666666.1104744.peg.2684

6. L-Ornithine:2-oxo-acid aminotransferase (rxn00467_c0), EC 2.6.1.13
   L-Glutamate5-semialdehyde + L-Glutamate → 2-Oxoglutarate + Ornithine  (cytosol_0)
   Genes: unknown gene

7. N2-Acetyl-L-ornithine:L-glutamate N-acetyltransferase (rxn01636_c0), EC 2.3.1.35
   L-Glutamate + N-Acetylornithine ⇌ Ornithine + N-Acetyl-L-glutamate  (cytosol_0)
   Genes: fig|6666666.1104744.peg.2242

8. L ornithine carboxy lyase putrescine forming (rxn00470_c0), EC 4.1.1.17
   Ornithine + H+ → CO2 + Putrescine  (cytosol_0)
   Genes: fig|6666666.1104744.peg.1133 or fig|6666666.1104744.peg.4278

9. L Arginine 4 aminobutanoate amidinotransferase (rxn01461_c0), EC 2.1.4.1
   L-Arginine + GABA ⇌ Ornithine + 4-Guanidinobutanoate  (cytosol_0)
   Genes: fig|6666666.1104744.peg.1749

10. Carbamoyl-phosphate:L-ornithine carbamoyltransferase (rxn01019_c0), EC 2.1.3.3
   Ornithine + Carbamoylphosphate → Phosphate + H+ + Citrulline  (cytosol_0)
   Genes: fig|6666666.1104744.peg.2251

11. Acetyl-CoA:L-glutamate N-acetyltransferase (rxn00192_c0), EC 2.3.1.1
   Acetyl-CoA + L-Glutamate → CoA + H+ + N-Acetyl-L-glutamate  (cytosol_0)
   Genes: fig|6666666.1104744.peg.237 or fig|6666666.1104744.peg.2242

12. Creatinine iminohydrolase (rxn02090_c0), EC 3.5.4.1, 3.5.4.21
   H2O + H+ + Creatinine ⇌ NH3 + N-Methylhydantoin  (cytosol_0)
   Genes: fig|6666666.1104744.peg.1767 or fig|6666666.1104744.peg.1782

13. 1-Pyrroline-4-hydroxy-2-carboxylate aminohydrolase (decyclizing) (rxn01635_c0), EC 3.5.4.22
   NH3 + 2,5-Dioxopentanoate → H2O + H+ + 1-Pyrroline-4-hydroxy-2-carboxylate  (cytosol_0)
   Genes: fig|6666666.1104744.peg.1765

14. gamma-glutamyl-gamma aminobutyric acid dehydrogenase (rxn05127_c0), EC 1.2.1.-
   H2O + NADP + gamma-glutamyl-gamma-butyraldehyde → NADPH + 2 H+ + gamma-Glutamyl-GABA  (cytosol_0)
   Genes: fig|6666666.1104744.peg.2404

15. L arginine carboxy lyase agmatine forming (rxn00405_c0), EC 4.1.1.19
   L-Arginine + H+ → CO2 + Agmatine  (cytosol_0)
   Genes: fig|6666666.1104744.peg.2994 or fig|6666666.1104744.peg.1341

16. Agmatine amidinohydrolase (rxn00858_c0), EC 3.5.3.11
   H2O + Agmatine → Urea + Putrescine  (cytosol_0)
   Genes: fig|6666666.1104744.peg.1349

17. 4-aminobutanal:NAD+ 1-oxidoreductase (rxn01851_c0), EC 1.2.1.-, 1.2.1.19, 1.2.1.3
   H2O + NAD + 4-Aminobutanal → NADH + 2 H+ + GABA  (cytosol_0)
   Genes: fig|6666666.1104744.peg.2404

18. rxn05126 (rxn05126_c0), EC 1.2.1.-
   H2O + NAD + gamma-glutamyl-gamma-butyraldehyde → NADH + 2 H+ + gamma-Glutamyl-GABA  (cytosol_0)
   Genes: fig|6666666.1104744.peg.2404

19. N acetyl L glutamate 5 semialdehyde NADP plus 5 oxidoreductase phosphrylating (rxn02465_c0), EC 1.2.1.38
   NADPH + H+ + n-acetylglutamyl-phosphate → NADP + Phosphate + 2-Acetamido-5-oxopentanoate  (cytosol_0)
   Genes: fig|6666666.1104744.peg.2240